AGORA2 Escherichia coli O157 H7 str EC4191: Glutamate metabolism
Organism: Escherichia coli O157 H7 str EC4191
10 reactions and 14 genes.

reaction | equation | compartment | EC | gene rule | PMID
GLUR: glutamate racemase | D-Glutamate <=> L-glutamate | cytosol | 5.1.1.3 | 702434.4.1304.peg | -
ABTAr: 4-aminobutyrate transaminase | 4-Aminobutanoate + 2-Oxoglutarate <=> L-glutamate + Succinic semialdehyde | cytosol | 2.6.1.19 | EC4191_RS0106970 or EC4191_RS0101005 | -
ALATA_L: L-Alanine Transaminase | 2-Oxoglutarate + L-alanine <=> L-glutamate + Pyruvate | cytosol | 2.6.1.2 | 702434.4.4903.peg | -
GLNS: Glutamine Synthetase | ATP + L-glutamate + Ammonium => ADP + L-glutamine + H+ + phosphate | cytosol | 6.3.1.2 | 702434.4.4825_18.peg | -
GLUN: glutaminase | L-glutamine + H2O => L-glutamate + Ammonium | cytosol | 1.4.1.13, 1.4.7.1, 3.5.1.2, 3.5.1.38, 4.3.3.6, 6.3.4.2, 6.3.5.2, 6.3.5.4, 6.3.5.5 | 702434.4.1719.peg or 702434.4.25.peg | -
GLUDC: Glutamate Decarboxylase | L-glutamate + H+ => 4-Aminobutanoate + CO2 | cytosol | 4.1.1.15 | EC4191_RS0110595 | -
GLUOX: L-Glutamate:NADP+ oxidoreductase (transaminating) | 2 L-glutamate + NADP+ <=> 2-Oxoglutarate + L-glutamine + H+ + NADPH | cytosol | 1.4.1.13 | EC4191_RS0105015 and (EC4191_RS0101610 or EC4191_RS0105020) | -
GLUSx: glutamate synthase (NADH2) | 2-Oxoglutarate + L-glutamine + H+ + NADH => 2 L-glutamate + NAD+ | cytosol | 1.4.1.13 | 702434.4.1020_1.peg or 702434.4.1021_2.peg | -
P5CD: 1-pyrroline-5-carboxylate dehydrogenase | 1-Pyrroline-5-carboxylate + 2 H2O + NAD+ => L-glutamate + H+ + NADH | cytosol | 1.5.1.12 | EC4191_RS0102980 | -
PUTA3: 1-pyrroline-5-carboxylate dehydrogenase | L-Glutamate 5-semialdehyde + H2O + NAD+ => L-glutamate + 2 H+ + NADH | cytosol | 1.5.1.12 | EC4191_RS0102980 | -

Genes: EC4191_RS0106970, EC4191_RS0101005, 702434.4.4903.peg, 702434.4.4825_18.peg, EC4191_RS0110595, 702434.4.1719.peg, 702434.4.25.peg, EC4191_RS0105015, EC4191_RS0101610, EC4191_RS0105020, 702434.4.1304.peg, 702434.4.1020_1.peg, 702434.4.1021_2.peg, EC4191_RS0102980